reduced_model_S9 (LewisLabUCSD/iCHO3K): BILE ACID SYNTHESIS
Organism: an organism or community that the file does not name
97 reactions and 56 genes.

1. GMP synthase (r0301)
   atp c10h12n5o13p3 + ammonium + xanthosine 5'-phosphate => amp c10h12n5o7p + 2 H+ + diphosphate + gmp c10h12n5o8p  (cytosol)
   Genes: Gmps

2. Choloyl-CoA:glycine N-choloyltransferase (r0630), EC 2.3.1.65
   choloyl-coa(4-) + taurine c2h7no3s <=> CoA + taurocholic acid c26h45no7s  (cytosol)
   Genes: Baat

3. UDP-Glucuronosyltransferase (UGT) (cholic acid) (CA24GSr)
   udp-d-glucuronate + cholate c => udp c9h11n2o12p2 + cholic acid-24glucuronide, ca-24g  (endoplasmic reticulum)
   Genes: LOC100762963

4. UDP-Glucuronosyltransferase (UGT) (chenodeoxycholic acid) (CDCA24GSr)
   udp-d-glucuronate + chenodeoxycholate => udp c9h11n2o12p2 + chenodeoxycholic acid-24glucuronide, cdca-24g  (endoplasmic reticulum)
   Genes: LOC100762963

5. UDP-Glucuronosyltransferase (UGT) ER (chenodeoxycholic acid) (CDCA3GSr)
   udp-d-glucuronate + chenodeoxycholate => udp c9h11n2o12p2 + chenodeoxycholic acid-3glucuronide, cdca-3g  (endoplasmic reticulum)
   Genes: LOC100763538 or LOC100762963 or LOC100762673

6. Cholesterol 25-Hydroxylase (CH25H)
   o2 + H+ + NADPH + chsterol c => h2o + NADP+ + 25-hydroxycholesterol  (endoplasmic reticulum)
   Genes: Ch25h

7. Cholest-5-ene-3beta,7alpha-diol:NAD+ 3-oxidoreductase Bile acid biosynthesis EC:1.1.1.181 (r0672)
   NADP+ + 25-hydroxycholesterol <=> H+ + NADPH + 7alpha-hydroxycholest-4-en-3-one  (endoplasmic reticulum)
   Genes: Hsd3b7

8. sterol 12-alpha-hydroxylase (P4508B11r), EC 1.14.13.95
   o2 + H+ + NADPH + 7alpha-hydroxycholest-4-en-3-one => h2o + NADP+ + 7alpha,12alpha-dihydroxycholest-4-en-3-one  (endoplasmic reticulum)
   Genes: LOC100770995

9. Active transport (r1025)
   h2o [endoplasmic reticulum] + atp c10h12n5o13p3 [endoplasmic reticulum] + 7alpha,12alpha-dihydroxycholest-4-en-3-one [endoplasmic reticulum] => H+ [endoplasmic reticulum] + adp c10h12n5o10p2 [endoplasmic reticulum] + phosphate [endoplasmic reticulum] + 7alpha,12alpha-dihydroxycholest-4-en-3-one [cytosol]

10. Transport of Bile Acid, Tauroursodeoxycholate, Active Transport (HC02195te)
   atp c10h12n5o13p3 [cytosol] + h2o [cytosol] + tauroursodeoxycholate [cytosol] => H+ [cytosol] + phosphate [cytosol] + adp c10h12n5o10p2 [cytosol] + tauroursodeoxycholate [extracellular space]
   Genes: Abcb11 or Abcc3 or Abcc2

11. Transport of Bile Acid, Glycoursodeoxycholate, Active Transport (HC02196te)
   atp c10h12n5o13p3 [cytosol] + h2o [cytosol] + glycoursodeoxycholate [cytosol] => H+ [cytosol] + phosphate [cytosol] + adp c10h12n5o10p2 [cytosol] + glycoursodeoxycholate [extracellular space]
   Genes: Abcb11 or Abcc3 or Abcc2

12. UDP-Glucuronosyltransferase (UGT) (hyocholic acid) (HCA24GSr)
   udp-d-glucuronate + hyocholic acid; gamma-muricholate => udp c9h11n2o12p2 + hyocholic acid-24glucuronide, hca-24g  (endoplasmic reticulum)
   Genes: LOC100763538 or LOC100762963 or LOC100762673

13. UDP-Glucuronosyltransferase (UGT) ER (hyocholic acid) (HCA6GSr)
   udp-d-glucuronate + hyocholic acid; gamma-muricholate => udp c9h11n2o12p2 + hyocholic acid-6glucuronide, hca-6g  (endoplasmic reticulum)
   Genes: LOC100751325 or LOC100763538

14. UDP-Glucuronosyltransferase (UGT) (hyodeoxycholic acid) (HDCA24GSr)
   udp-d-glucuronate + hyodesoxycholic acid => H+ + udp c9h11n2o12p2 + hyodeoxycholic acid-24glucuronide, hdca-24g  (endoplasmic reticulum)
   Genes: LOC100762963 or LOC100762673

15. UDP-Glucuronosyltransferase (UGT) ER (hyodeoxycholic acid) (HDCA6GSr)
   udp-d-glucuronate + hyodesoxycholic acid => H+ + udp c9h11n2o12p2 + hyodeoxycholic acid-6glucuronide, hdca-6g  (endoplasmic reticulum)
   Genes: LOC100762963 or LOC100762673

16. Alpha-Methylacyl Coenzyme A Racemase (HMR_1635)
   (25r)-3alpha,7alpha,12alpha-trihydroxy-5beta-cholestan-26-oyl coenzyme a => (25s)-3alpha,7alpha,12alpha-trihydroxy-5beta-cholestan-26-oyl coenzyme a  (mitochondrion)
   Genes: LOC100758278

17. Acyl Coenzyme A Oxidase (HMR_1637)
   o2 + (25s)-3alpha,7alpha,12alpha-trihydroxy-5beta-cholestan-26-oyl coenzyme a => hydrogen peroxide + 3alpha,7alpha,12alpha-trihydroxy-5beta-cholest-24-enoyl coenzyme a  (mitochondrion)
   Genes: Acox3 or Acox1

18. Propanoyl Coenzyme A C-Acyltransferase (HMR_1653)
   CoA + 3a,7a,12a-trihydroxy-5b-24-oxocholestanoyl coenzyme a => propanoyl-coa + choloyl-coa(4-)  (mitochondrion)
   Genes: LOC100754813 or Scp2 or Myo5b

19. RE1834 (RE1834M)
   h2o + choloyl-coa(4-) <=> CoA + H+ + cholate c  (mitochondrion)
   Genes: LOC100772859 or Acot7

20. RE2649 (RE2649M)
   h2o + propanoyl-coa => CoA + H+ + propionate (n-c3:0)  (mitochondrion)
   Genes: LOC100753522 or Acot7

21. Cholesterol 24-Hydroxylase (HMR_1735)
   H+ + o2 + NADPH + chsterol c => h2o + NADP+ + 24-hydroxycholesterol  (cytosol)
   Genes: LOC100769865

22. 24-Hydroxycholesterol 7Alpha-Hydroxylase (HMR_1737)
   H+ + o2 + NADPH + 24-hydroxycholesterol => h2o + NADP+ + 7-alpha,24(s)-dihydroxycholesterol  (cytosol)
   Genes: LOC100759356

23. Cholest-5-Ene-3Beta, 7Alpha-Diol 3Beta-Dehydrogenase (HMR_1738)
   NAD+ + 7-alpha,24(s)-dihydroxycholesterol => H+ + NADH + 7alpha,24-dihydroxycholest-4-en-3-one  (cytosol)
   Genes: Hsd3b7

24. 7Alpha-Hydroxycholest-4-En-3-One 12Alpha-Hydroxylase (HMR_1739)
   H+ + o2 + NADPH + 7alpha,24-dihydroxycholest-4-en-3-one => h2o + NADP+ + 4-cholesten-7',12',24-triol-3-one  (cytosol)
   Genes: LOC100770995

25. Delta4-3-Oxosteroid 5Beta-Reductase (HMR_1740)
   H+ + NADPH + 4-cholesten-7',12',24-triol-3-one => NADP+ + 7alpha,24-Dihydroxy-5beta-cholestan-3-one  (cytosol)
   Genes: Akr1d1

26. 3Alpha-Hydroxysteroid 3-Dehydrogenase (Si-Specific) (HMR_1742)
   H+ + NADPH + 7alpha,24-Dihydroxy-5beta-cholestan-3-one => NADP+ + 5beta-cholestan-3alpha,7alpha,12alpha,24(s)-tetrol  (cytosol)
   Genes: LOC100770100

27. 3Alpha-Hydroxysteroid 3-Dehydrogenase (Si-Specific) (HMR_1743)
   H+ + NADPH + 7alpha,24-Dihydroxy-5beta-cholestan-3-one => NADP+ + 5beta-cholestane-3alpha,7alpha,24-triol  (cytosol)
   Genes: LOC100770100

28. Cholestanetriol 26-Monooxygenase (HMR_1746)
   5 H+ + 3 o2 + 6 reduced + 5beta-cholestan-3alpha,7alpha,12alpha,24(s)-tetrol => 4 h2o + 6 oxidized + 5beta-cholestan-3alpha,7alpha,12alpha,24(s),27-pentol  (mitochondrion)
   Genes: LOC100751584

29. Cholestanetriol 26-Monooxygenase (HMR_1748)
   5 H+ + 3 o2 + 6 reduced + 5beta-cholestan-3alpha,7alpha,12alpha,24(s),27-pentol => 4 h2o + 6 oxidized + 3alpha,7alpha,12alpha,24-tetrahydroxy-5beta-cholestan-26-al  (mitochondrion)
   Genes: LOC100751584

30. Cholestanetriol 26-Monooxygenase (HMR_1750)
   5 H+ + 3 o2 + 6 reduced + 3alpha,7alpha,12alpha,24-tetrahydroxy-5beta-cholestan-26-al => 4 h2o + 6 oxidized + tetrahca  (mitochondrion)
   Genes: LOC100751584

31. GapFill-R08505 (HMR_1786)
   5 H+ [cytosol] + 3 o2 [cytosol] + chsterol c [cytosol] + 6 reduced [cytosol] <=> 4 h2o [mitochondrion] + 6 oxidized [mitochondrion] + 27-hydroxycholesterol [cytosol]
   Genes: LOC100751584

32. RE2625M
   5 H+ [cytosol] + 3 o2 [cytosol] + 6 reduced [cytosol] + 5beta-Cholestane-3alpha,7alpha,12alpha,26-tetrol [mitochondrion] <=> 4 h2o [mitochondrion] + 6 oxidized [mitochondrion] + (25R)-3alpha,7alpha,12alpha-trihydroxy-5beta-cholestan-26-al [mitochondrion]
   Genes: LOC100751584

33. RE2626M
   5 H+ + 3 o2 + 6 reduced + (25R)-3alpha,7alpha,12alpha-trihydroxy-5beta-cholestan-26-al <=> 4 h2o + 3alpha,7alpha,12alpha-trihydroxy-5beta-cholestanoate + 6 oxidized  (mitochondrion)
   Genes: LOC100751584

34. 5-beta-cholestane-3-alpha,7-alpha,12-alpha-triol 27-hydroxylase (P45027A13m), EC 1.14.13.15
   h2o + NADP+ + 3alpha,7alpha,12alpha-trihydroxy-5beta-cholestan-26-al <=> 2 H+ + NADPH + 3alpha,7alpha,12alpha-trihydroxy-5beta-cholestanoate  (mitochondrion)
   Genes: LOC100751584 and Fdx1 and Fdxr

35. Aldehyde Dehydrogenase (NAD+) (RE3346M)
   2 H+ + NADH + 3alpha,7alpha,12alpha-trihydroxy-5beta-cholestanoate => h2o + NAD+ + (25R)-3alpha,7alpha,12alpha-trihydroxy-5beta-cholestan-26-al  (mitochondrion)
   Genes: Aldh2 or Aldh1b1 or Aldh7a1

36. 25/26-Hydroxycholesterol 7Alpha-Hydroxylase (RE1803C), EC 1.14.13.17
   H+ + o2 + NADPH + 27-hydroxycholesterol => h2o + NADP+ + 7-alpha,27-dihydroxycholesterol  (cytosol)
   Genes: LOC100754734

37. Cholest-5-Ene-3Beta, 7Alpha-Diol 3Beta-Dehydrogenase (HMR_1766)
   NAD+ + 7-alpha,27-dihydroxycholesterol => H+ + NADH + 7alpha,26-dihydroxycholest-4-en-3-one  (cytosol)
   Genes: Hsd3b7

38. 7Alpha-Hydroxycholest-4-En-3-One 12Alpha-Hydroxylase (HMR_1767)
   H+ + o2 + NADPH + 7alpha,26-dihydroxycholest-4-en-3-one => h2o + NADP+ + 7alpha,12alpha,26-trihydroxycholest-4-en-3-one  (cytosol)
   Genes: LOC100770995

39. Delta4-3-Oxosteroid 5Beta-Reductase (HMR_1768)
   H+ + NADPH + 7alpha,12alpha,26-trihydroxycholest-4-en-3-one => NADP+ + 5beta-cholestan-7alpha,12alpha,27-triol-3-one  (cytosol)
   Genes: Akr1d1

40. 3Alpha-Hydroxysteroid 3-Dehydrogenase (Si-Specific) (HMR_1770)
   H+ + NADPH + 5beta-cholestan-7alpha,12alpha,27-triol-3-one => NADP+ + 5beta-Cholestane-3alpha,7alpha,12alpha,26-tetrol  (cytosol)
   Genes: LOC100770100

41. RE2625 (RE2625C)
   NAD+ + 5beta-Cholestane-3alpha,7alpha,12alpha,26-tetrol <=> H+ + NADH + (25R)-3alpha,7alpha,12alpha-trihydroxy-5beta-cholestan-26-al  (cytosol)

42. Aldehyde Dehydrogenase (NAD+) (RE3346C)
   2 H+ + NADH + 3alpha,7alpha,12alpha-trihydroxy-5beta-cholestanoate <=> h2o + NAD+ + (25R)-3alpha,7alpha,12alpha-trihydroxy-5beta-cholestan-26-al  (cytosol)
   Genes: Aldh9a1 or LOC100757371

43. Delta4-3-Oxosteroid 5Beta-Reductase (HMR_1769)
   H+ + NADPH + 7alpha,26-dihydroxycholest-4-en-3-one => NADP+ + 7alpha,26-dihydroxy-5beta-cholestan-3-one  (cytosol)
   Genes: Akr1d1

44. 3Alpha-Hydroxysteroid 3-Dehydrogenase (Si-Specific) (HMR_1771)
   H+ + NADPH + 7alpha,26-dihydroxy-5beta-cholestan-3-one => NADP+ + 3alpha,7alpha,26-trihydroxy-5beta-cholestane  (cytosol)
   Genes: LOC100770100

45. alcohol dehydrogenase Bile acid biosynthesis EC:1.1.1.1 (r0739)
   NAD+ + 3alpha,7alpha,26-trihydroxy-5beta-cholestane <=> H+ + NADH + 3alpha,7alpha-dihydroxy-5beta-cholestan-26-al  (cytosol)
   Genes: LOC100767061 or Adh7 or Adh5

46. 3Alpha, 7Alpha-Dihydroxy-5Beta-Cholestan-26-Al:NAD+ Oxidoreductase Bile Acid Biosynthesis (r0688)
   h2o + NAD+ + 3alpha,7alpha-dihydroxy-5beta-cholestan-26-al <=> 2 H+ + NADH + 3alpha,7alpha-dihydroxy-5beta-cholestanate  (cytosol)
   Genes: LOC100757658 or Aldh2 or Aldh1b1 or Aldh9a1 or Aldh7a1

47. Cholestanetriol 26-Monooxygenase (HMR_1747)
   5 H+ + 3 o2 + 6 reduced + 5beta-cholestane-3alpha,7alpha,24-triol => 4 h2o + 6 oxidized + 5beta-cholestane-3alpha,7alpha,24,26-tetrol  (mitochondrion)
   Genes: LOC100751584

48. Cholestanetriol 26-Monooxygenase (HMR_1749)
   5 H+ + 3 o2 + 6 reduced + 5beta-cholestane-3alpha,7alpha,24,26-tetrol => 4 h2o + 6 oxidized + 3alpha,7alpha,24-trihydroxy-5beta-cholestan-26-al  (mitochondrion)
   Genes: LOC100751584

49. Cholestanetriol 26-Monooxygenase (HMR_1751)
   5 H+ + 3 o2 + 6 reduced + 3alpha,7alpha,24-trihydroxy-5beta-cholestan-26-al => 4 h2o + 6 oxidized + 3,7,24thca  (mitochondrion)
   Genes: LOC100751584

50. Cholate Coenzyme A Ligase (HMR_1754)
   atp c10h12n5o13p3 + CoA + tetrahca => amp c10h12n5o7p + diphosphate + h2o + 25(r)tetrahca coenzyme a  (cytosol)
   Genes: Slc27a5 or Slc27a2

51. Cholate Coenzyme A Ligase (HMR_1756)
   atp c10h12n5o13p3 + H+ + CoA + hydroxide ion ho + 3,7,24thca => amp c10h12n5o7p + diphosphate + h2o + 3,7,24thca coenzyme a  (cytosol)
   Genes: Slc27a5 or Slc27a2

52. Alpha-Methylacyl Coenzyme A Racemase (HMR_1760)
   25(r)tetrahca coenzyme a => 3alpha,7alpha,12alpha,24-tetrahydroxy-5beta-cholestanoyl-coa  (peroxisome)
   Genes: LOC100758278

53. hydroxysteroid (17-beta) dehydrogenase 4 (r0743)
   NAD+ + 3alpha,7alpha,12alpha,24-tetrahydroxy-5beta-cholestanoyl-coa => H+ + NADH + 3alpha,7alpha,12alpha-trihydroxy-5beta-24-oxocholestanoyl-coa  (peroxisome)
   Genes: Hsd17b4

54. peroxisomal thiolase 2 (SCPx), EC 2.3.1.176
   CoA + 3alpha,7alpha,12alpha-trihydroxy-5beta-24-oxocholestanoyl-coa => choloyl-coa(4-) + propanoyl-coa  (peroxisome)
   Genes: Scp2

55. bile acid Coenzyme A: amino acid N-acyltransferase (BAAT2x), EC 2.3.1.65
   taurine c2h7no3s + choloyl-coa(4-) => CoA + taurocholic acid c26h45no7s  (peroxisome)
   Genes: Baat

56. Propanoyl Coenzyme A:Acetyl Coenzyme A C-Acyltransferase Bile Acid Biosynthesis (r0698)
   4 H+ + chenodeoxycholoyl coenzyme a + propanoyl-coa => h2o + CoA + 3alpha,7alpha-dihydroxy-5beta-cholestanoyl-coa  (peroxisome)
   Genes: (Acaa2 and Hadhb) or (Hadhb and LOC100754813)

57. alpha-methylacyl-CoA oxidase (AMACR2p)
   0.5 o2 + 3alpha,7alpha-dihydroxy-5beta-cholestanoyl-coa => h2o + 3alpha,7alpha-dihydroxy-5beta-cholest-24-enoyl-coa  (peroxisome)
   Genes: Acox2 or LOC100758278

58. 3Alpha, 7Alpha, 12Alpha-Trihydroxy-5Beta-Cholest-24-Enoyl Coenzyme A Hydratase (HMR_1706)
   h2o + 3alpha,7alpha-dihydroxy-5beta-cholest-24-enoyl-coa => 3alpha,7alpha,24-trihydroxy-5beta-cholestanoyl-coa  (peroxisome)
   Genes: Hsd17b4

59. Hydroxysteroid (17-Beta) Dehydrogenase 4 (HSD17B412x)
   o2 + 2 H+ + 2 NADPH + 3alpha,7alpha,24-trihydroxy-5beta-cholestanoyl-coa => 3 h2o + 2 NADP+ + 3alpha,7alpha-dihydroxy-5beta-cholest-24-enoyl-coa  (peroxisome)
   Genes: Hsd17b4

60. hydroxysteroid (17-beta) dehydrogenase 4 (HSD17B42x)
   h2o + NADP+ + 3alpha,7alpha-dihydroxy-5beta-cholest-24-enoyl-coa => H+ + NADPH + 3alpha,7alpha-dihydroxy-5beta-24-oxocholestanoyl-coa  (peroxisome)
   Genes: Hsd17b4

61. peroxisomal thiolase 2 (SCP2x)
   CoA + 3alpha,7alpha-dihydroxy-5beta-24-oxocholestanoyl-coa => chenodeoxycholoyl coenzyme a + propanoyl-coa  (peroxisome)
   Genes: Scp2

62. bile acid Coenzyme A: amino acid N-acyltransferase (BAAT5x), EC 2.3.1.65
   taurine c2h7no3s + chenodeoxycholoyl coenzyme a <=> CoA + taurochenodeoxycholate  (peroxisome)
   Genes: Baat

63. 3Alpha, 7Alpha, 12Alpha-Trihydroxy-5Beta-Cholest-24-Enoyl Coenzyme A Hydratase (HMR_1708)
   NAD+ + 3alpha,7alpha,24-trihydroxy-5beta-cholestanoyl-coa => H+ + NADH + 3alpha,7alpha-dihydroxy-24-oxo-5beta-cholestanoyl coenzyme a  (peroxisome)
   Genes: Hsd17b4

64. Propanoyl Coenzyme A C-Acyltransferase (HMR_1710)
   CoA + 3alpha,7alpha-dihydroxy-24-oxo-5beta-cholestanoyl coenzyme a => chenodeoxycholoyl coenzyme a + propanoyl-coa  (peroxisome)
   Genes: LOC100754813 or Scp2 or Myo5b

65. Alpha-Methylacyl Coenzyme A Racemase (HMR_1703)
   3alpha,7alpha-dihydroxy-5beta-cholestanoyl-coa <=> 25(s)dhca coenzyme a  (peroxisome)
   Genes: LOC100758278

66. 3Alpha, 7Alpha, 12Alpha-Trihydroxy-5Beta-Cholestanoyl Coenzyme A 24-Hydroxylase (HMR_1704)
   o2 + 25(s)dhca coenzyme a => hydrogen peroxide + 3alpha,7alpha-dihydroxy-5beta-cholest-24-enoyl-coa  (peroxisome)
   Genes: Acox2

67. Propionyl Coenzyme A C2-Trimethyltridecanoyltransferase (RE1836X)
   o2 + CoA + 3alpha,7alpha-dihydroxy-5beta-cholestanoyl-coa => h2o + chenodeoxycholoyl coenzyme a + propanoyl-coa  (peroxisome)
   Genes: Scp2

68. Alpha-Methylacyl Coenzyme A Racemase (HMR_1761)
   3,7,24thca coenzyme a => 3alpha,7alpha,24-trihydroxy-5beta-cholestanoyl-coa  (peroxisome)
   Genes: LOC100758278

69. Lithocholic acid 1beta-hydroxylase (HMR_1838)
   2 H+ + o2 + NADPH + lithocholate => h2o + NADP+ + hyodesoxycholic acid  (cytosol)
   Genes: LOC100766524

70. UDP-Glucuronosyltransferase (UGT) cytosolic (lithocholic acid) (LCA24GSc)
   udp-d-glucuronate + lithocholate => udp c9h11n2o12p2 + lithocholic acid-24glucuronide, cdca-24g  (cytosol)
   Genes: LOC100763538 or LOC100762963 or LOC100762673

71. UDP-Glucuronosyltransferase (UGT) cytosolic (lithocholic acid) (LCA3GSc)
   udp-d-glucuronate + lithocholate => udp c9h11n2o12p2 + lithocholic acid-3glucuronide, cdca-3g  (cytosol)
   Genes: LOC100763538 or LOC100762963 or LOC100762673

72. 5-beta-cholestane-3-alpha,7-alpha,12-alpha-triol 27-hydroxylase (P45027A12m)
   NADP+ + 5beta-Cholestane-3alpha,7alpha,12alpha,26-tetrol => H+ + NADPH + 3alpha,7alpha,12alpha-trihydroxy-5beta-cholestan-26-al  (mitochondrion)
   Genes: LOC100751584 and Fdx1 and Fdxr

73. 5-beta-cytochrome P450, family 27, subfamily A, polypeptide 1 (P45027A14m), EC 1.14.13.15
   H+ + o2 + NADPH + 3alpha,7alpha-dihydroxy-5beta-cholestane => h2o + NADP+ + 3alpha,7alpha,26-trihydroxy-5beta-cholestane  (mitochondrion)
   Genes: LOC100751584 and Fdx1 and Fdxr

74. 5-beta-cytochrome P450, family 27, subfamily A, polypeptide 1 (P45027A15m)
   H+ + o2 + NADPH + 3alpha,7alpha,26-trihydroxy-5beta-cholestane => 2 h2o + NADP+ + 3alpha,7alpha-dihydroxy-5beta-cholestan-26-al  (mitochondrion)
   Genes: LOC100751584 and Fdx1 and Fdxr

75. RE1807 (RE1807M)
   h2o + NADP+ + 3alpha,7alpha-dihydroxy-5beta-cholestan-26-al <=> 2 H+ + NADPH + 3alpha,7alpha-dihydroxy-5beta-cholestanate  (mitochondrion)
   Genes: LOC100751584 and Fdx1 and Fdxr

76. cytochrome P450, family 7, subfamily A, polypeptide 1 (P4507A1r), EC 1.14.13.17
   o2 + H+ + NADPH + chsterol c => h2o + NADP+ + 7 alpha-hydroxycholesterol  (endoplasmic reticulum)
   Genes: Cyp7a1

77. RE1796 (HSD3B7), EC 1.1.1.181
   NAD+ + 7 alpha-hydroxycholesterol => H+ + NADH + 7alpha-hydroxycholest-4-en-3-one  (endoplasmic reticulum)
   Genes: Hsd3b7

78. hydroxy-delta-5-steroid dehydrogenase, 3 beta- and steroid delta-isomerase 7 (HSD3B7P), EC 1.1.1.181
   NADP+ + 7 alpha-hydroxycholesterol => H+ + NADPH + 7alpha-hydroxycholest-4-en-3-one  (endoplasmic reticulum)
   Genes: Hsd3b7

79. RE1796 (RE1796M)
   NAD+ + 20-hydroxycholesterol <=> H+ + NADH + 7alpha-hydroxycholest-4-en-3-one  (mitochondrion)
   Genes: LOC100770922

80. RE1810 (RE1810M)
   2 NADP+ + 3alpha,7alpha-dihydroxy-5beta-cholestane <=> 2 H+ + 2 NADPH + 7alpha-hydroxycholest-4-en-3-one  (mitochondrion)

81. RE1835 (RE1835C), EC 3.1.2.27
   h2o + chenodeoxycholoyl coenzyme a => H+ + CoA + chenodeoxycholate  (cytosol)
   Genes: Acot6 or LOC100753824 or Baat

82. Chenodeoxycholic acid 6alpha-hydroxylase (CDCA6AH)
   H+ + o2 + NADPH + chenodeoxycholate => h2o + NADP+ + hyocholic acid; gamma-muricholate  (cytosol)
   Genes: LOC100766524

83. RE1845 (RE1845C), EC 2.3.1.65
   taurine c2h7no3s + chenodeoxycholoyl coenzyme a <=> CoA + taurochenodeoxycholate  (cytosol)
   Genes: Baat

84. RE2112R
   h2o + NADP+ + cholate c => o2 + H+ + NADPH + deoxycholate  (endoplasmic reticulum)
   Genes: Cyp7a1

85. UDP-Glucuronosyltransferase (UGT) ER (deoxycholic acid) (DCA24GSr)
   udp-d-glucuronate + deoxycholate => udp c9h11n2o12p2 + deoxycholic acid-24glucuronide, cda-24g  (endoplasmic reticulum)
   Genes: LOC100763538 or LOC100762963

86. UDP-Glucuronosyltransferase (UGT) ER (deoxycholic acid) (DCA3GSr)
   udp-d-glucuronate + deoxycholate => udp c9h11n2o12p2 + deoxycholic acid-3glucuronide, cda-3g  (endoplasmic reticulum)
   Genes: LOC100763538 or LOC100762963

87. RE2636 (RE2636C)
   H+ + o2 + NADPH + lithocholate => h2o + NADP+ + deoxycholate  (cytosol)

88. RE2635 (RE2635C)
   atp c10h12n5o13p3 + CoA + deoxycholate <=> amp c10h12n5o7p + diphosphate + deoxycholoyl-coa  (cytosol)

89. RE1846 (RE1846C)
   taurine c2h7no3s + deoxycholoyl-coa <=> H+ + CoA + taurodeoxycholate  (cytosol)
   Genes: Baat

90. Palmitoyl Coenzyme A Hydrolase (RE2649C)
   h2o + propanoyl-coa <=> H+ + CoA + propionate (n-c3:0)  (cytosol)
   Genes: LOC100753259 or LOC100753824 or Acot7 or Baat or LOC100756541 or Them5 or Them4 or LOC100772859 or LOC100773433 or LOC118238884

91. Very-long-chain-fatty-acid-CoA ligase (VLCS2p), EC 6.2.1.7
   CoA + atp c10h12n5o13p3 + 3alpha,7alpha-dihydroxy-5beta-cholestanate => diphosphate + amp c10h12n5o7p + 3alpha,7alpha-dihydroxy-5beta-cholestanoyl-coa  (peroxisome)
   Genes: Slc27a2

92. Very-long-chain-fatty-acid-CoA ligase (VLCSp), EC 6.2.1.7
   CoA + atp c10h12n5o13p3 + 3alpha,7alpha,12alpha-trihydroxy-5beta-cholestanoate => diphosphate + amp c10h12n5o7p + 3alpha,7alpha,12alpha-trihydroxy-5beta-cholestanoyl-coa  (peroxisome)
   Genes: Slc27a2

93. alpha-methylacyl-CoA racemase (AMACRp)
   3alpha,7alpha,12alpha-trihydroxy-5beta-cholestanoyl-coa => 3alpha,7alpha,12alpha-trihydroxy-5beta-cholestanoyl-coa(s)  (peroxisome)
   Genes: LOC100758278

94. acyl-Coenzyme A oxidase 2, branched chain (ACOX2x)
   o2 + FADH2 + 3alpha,7alpha,12alpha-trihydroxy-5beta-cholestanoyl-coa(s) => 2 h2o + FAD + 3alpha,7alpha,12alpha-trihydroxy-5beta-cholest-24-enoyl-coa  (peroxisome)
   Genes: Acox2

95. (24R,25R)-3alpha,7alpha,12alpha,24-tetrahydroxy-5beta-cholestanoyl- CoA hydro-lyase (r0744)
   h2o + 3alpha,7alpha,12alpha-trihydroxy-5beta-cholest-24-enoyl-coa => 3alpha,7alpha,12alpha,24-tetrahydroxy-5beta-cholestanoyl-coa  (peroxisome)
   Genes: Hsd17b4

96. hydroxysteroid (17-beta) dehydrogenase 4 (HSD17B4x)
   h2o + NADP+ + 3alpha,7alpha,12alpha-trihydroxy-5beta-cholest-24-enoyl-coa => H+ + NADPH + 3alpha,7alpha,12alpha-trihydroxy-5beta-24-oxocholestanoyl-coa  (peroxisome)
   Genes: Hsd17b4

97. acyl-Coenzyme A dehydrogenase family, member 9 Bile acid biosynthesis EC:1.3.3.6 (r0706)
   o2 + 3alpha,7alpha,12alpha-trihydroxy-5beta-cholestanoyl-coa => hydrogen peroxide + 3alpha,7alpha,12alpha-trihydroxy-5beta-cholest-24-enoyl-coa  (peroxisome)
   Genes: Acad9

Genes: Gmps, Baat, Hsd17b4, Acox2, LOC100758278, LOC100762963, LOC100763538, LOC100762673, LOC100766524, Ch25h, Abcb11, Abcc3, Abcc2, LOC100751325, Acox3, Acox1, LOC100754813, Scp2, Myo5b, LOC100769865, LOC100759356, Hsd3b7, LOC100770995, Akr1d1, LOC100770100, LOC100751584, Slc27a5, Slc27a2, Fdx1, Fdxr, Cyp7a1, LOC100757658, Aldh2, Aldh1b1, Aldh9a1, Aldh7a1, Acaa2, Hadhb, Acad9, LOC100767061, Adh7, Adh5, LOC100770922, LOC100754734, LOC100772859, Acot7, Acot6, LOC100753824, LOC100753259, LOC100756541, Them5, Them4, LOC100773433, LOC118238884, LOC100753522, LOC100757371